Tryptophan metabolism in Alteromonas macleodii
Subsystem of MIT1002_union_SEED_model (C-CoMP-STC/GEM-mit1002), a genome-scale metabolic model of Alteromonas macleodii. It holds 17 reactions and 18 genes.
The model file names no subsystems; reactions are grouped by the subsystem or pathway that their identifiers have in BiGG, VMH, KEGG or MetaCyc, so a group may be only a fragment of its pathway.

1. 5-Hydroxykynurenamine decarboxy-lyase, EC 4.1.1.28
   CO2 + 5-Hydroxykynurenamine <-> H+ + 5-Hydroxykynurenine  (cytosol_0)
   Genes: MIT1002_03491

2. 3-Hydroxy-L-kynurenine hydrolase, EC 3.7.1.3
   H2O + 3-Hydroxy-L-kynurenine -> L-Alanine + H+ + 3-Hydroxyanthranilate  (cytosol_0)
   Genes: MIT1002_01673

3. Formylkynurenine hydrolase, EC 3.7.1.3
   H2O + N-Formylkynurenine <-> L-Alanine + H+ + Formylanthranilate  (cytosol_0)
   Genes: MIT1002_01673

4. L-Kynurenine hydrolase, EC 3.7.1.3
   H2O + L-Kynurenine <-> L-Alanine + H+ + Anthranilate  (cytosol_0)
   Genes: MIT1002_01673

5. Hydorogen-peroxide:hydrogen-peroxide oxidoreductase, EC 1.11.1.21, 1.11.1.6
   4 O2 + 2 3-Hydroxyanthranilate -> 2 H2O2 + 2 H+ + 2 O2- + Cinnavalininate  (cytosol_0)
   Genes: MIT1002_00461 or MIT1002_03345 or MIT1002_02464 or MIT1002_03530 or MIT1002_02513

6. indole-3-ethanol:NADP+ oxidoreductase, EC 1.1.1.191, 1.1.1.2
   NADP + Tryptophol <-> NADPH + H+ + Indoleacetaldehyde  (cytosol_0)
   Genes: MIT1002_01507

7. L-Tryptophan decarboxy-lyase, EC 4.1.1.105, 4.1.1.28
   L-Tryptophan + H+ -> CO2 + Tryptamine  (cytosol_0)
   Genes: MIT1002_03491

8. 2-Amino-3-carboxymuconate semialdehyde carboxy-lyase, EC 4.1.1.45
   2 H+ + 2-Amino-3-carboxymuconate semialdehyde -> CO2 + 2-Aminomuconate semialdehyde  (cytosol_0)
   Genes: MIT1002_03972

9. 2-Aminomuconate semialdehyde:NAD+ 6-oxidoreductase, EC 1.2.1.32
   H2O + NAD + 2-Aminomuconate semialdehyde <-> NADH + 3 H+ + o-Aminomuconate  (cytosol_0)
   Genes: MIT1002_02095

10. 2 aminomuconate aminohydrolase, EC 3.5.99.5
   H2O + H+ + o-Aminomuconate <-> NH3 + 4-Oxalocrotonate  (cytosol_0)
   Genes: MIT1002_01595

11. rxn03366, EC 1.2.1.-
   H2O + NADP + 5-(2'-Formylethyl)-4,6-dihydroxypicolinate <-> NADPH + 2 H+ + 5-(2'-Carboxyethyl)-4,6-dihydroxypicolinate  (cytosol_0)
   Genes: MIT1002_01352 or MIT1002_02531

12. rxn03365, EC 1.2.1.-
   H2O + NAD + 5-(2'-Formylethyl)-4,6-dihydroxypicolinate <-> NADH + 2 H+ + 5-(2'-Carboxyethyl)-4,6-dihydroxypicolinate  (cytosol_0)
   Genes: MIT1002_02531 or MIT1002_01352

13. 2 oxoadipate dehydrogenase complex, EC 1.2.4.2, 1.8.1.4, 2.3.1.61
   NAD + CoA + H+ + 2-Oxoadipate <-> NADH + CO2 + Glutaryl-CoA  (cytosol_0)
   Genes: MIT1002_03001 or MIT1002_01948 or MIT1002_01949

14. rxn02989
   2-Amino-3-carboxymuconate semialdehyde -> H2O + Quinolinate  (cytosol_0)
   Genes: unknown gene

15. 5-Hydroxy-L-tryptophan decarboxy-lyase, EC 4.1.1.28
   H+ + 5-Hydroxy-L-tryptophan -> CO2 + Serotonin  (cytosol_0)
   Genes: MIT1002_03491

16. Indole-3-acetamide amidohydrolase, EC 3.5.1.4
   H2O + Indole-3-acetamide -> NH3 + Indoleacetate  (cytosol_0)
   Genes: MIT1002_03954

17. L-tryptophan:oxygen 2,3-oxidoreductase (decyclizing), EC 1.13.11.11, 1.13.11.52
   O2 + L-Tryptophan -> N-Formylkynurenine  (cytosol_0)
   Genes: MIT1002_01154

Genes: MIT1002_00461, MIT1002_03345, MIT1002_02464, MIT1002_03530, MIT1002_02513, MIT1002_03491, MIT1002_01673, MIT1002_02095, MIT1002_01507, MIT1002_03972, MIT1002_01352, MIT1002_02531, MIT1002_03001, MIT1002_01948, MIT1002_01949, MIT1002_03954, MIT1002_01154, MIT1002_01595